Inositol phosphate metabolism in an organism or community that the file does not name
Subsystem of SRR9206203.asm1 (Gibbons-Lab/2021_microbiome_course_data), a genome-scale metabolic model of an organism or community that the file does not name. It holds 3 reactions and 3 genes.
The model file names no subsystems; reactions are grouped by the subsystem or pathway that their identifiers have in BiGG, VMH, KEGG or MetaCyc, so a group may be only a fragment of its pathway.

1. Myo Inositol 1 phosphate synthase (MI1PS), EC 5.5.1.4
   D-Glucose 6-phosphate -> 1D-myo-Inositol 1-phosphate  (cytosol)
   Genes: k141_151_42 or k141_373_15

2. 1D-myo-inositol-3-phosphate lyase (isomerizing) (MI3PS), EC 5.5.1.4
   D-Glucose 6-phosphate <-> 1D-myo-Inositol 3-phosphate  (cytosol)
   Genes: k141_373_15

3. 1D-myo-Inositol 3-phosphate phosphohydrolase (MI3PP), EC 3.1.3.25
   H2O + 1D-myo-Inositol 3-phosphate -> Myo-Inositol + Phosphate  (cytosol)
   Genes: k141_511_42